Pathway: Metabolic pathways - Desulfosporosinus meridiei (part 1 of 6)
KEGG pathway dmi01100
Organism: Desulfosporosinus meridiei (Prokaryotes > Bacteria > Clostridia > Desulfosporosinus)
The steps and any description are KEGG's general ones. This genome's genes are matched to them by orthology.
Class: Pathway map

## Fatty acid biosynthesis, elongation (module M00083, complete in this genome)
(1) Acetyl-[acyl-carrier protein] + Malonyl-[acyl-carrier protein] <=> Acetoacetyl-[acp]. Acetyl-[acyl-carrier protein] + Malonyl-[acyl-carrier protein] <=> Acetoacetyl-[acp] + CO2 + Acyl-carrier protein (R04355, EC 2.3.1.179). Catalysed by 3-oxoacyl-[acyl-carrier-protein] synthase II: Desmer_2114, Desmer_3742.
(2) Acetoacetyl-[acp] <=> (3R)-3-Hydroxybutanoyl-[acyl-carrier protein]. (3R)-3-Hydroxybutanoyl-[acyl-carrier protein] + NADP+ <=> Acetoacetyl-[acp] + NADPH + H+ (R04533, EC 1.1.1.100). Catalysed by 3-oxoacyl-[acyl-carrier protein] reductase: Desmer_0567, Desmer_1773, Desmer_1918, Desmer_3745, Desmer_4114.
(3) (3R)-3-Hydroxybutanoyl-[acyl-carrier protein] <=> But-2-enoyl-[acyl-carrier protein]. (3R)-3-Hydroxybutanoyl-[acyl-carrier protein] <=> But-2-enoyl-[acyl-carrier protein] + H2O (R04428, EC 4.2.1.59). Catalysed by 3-hydroxyacyl-[acyl-carrier-protein] dehydratase: Desmer_4544.
(4) But-2-enoyl-[acyl-carrier protein] <=> Butyryl-[acp]. Butyryl-[acp] + NAD+ <=> But-2-enoyl-[acyl-carrier protein] + NADH + H+ (R04429, EC 1.3.1.9). Catalysed by enoyl-[acyl-carrier protein] reductase II: Desmer_3747.
(5) Butyryl-[acp] + Malonyl-[acyl-carrier protein] <=> 3-Oxohexanoyl-[acp]. Butyryl-[acp] + Malonyl-[acyl-carrier protein] <=> 3-Oxohexanoyl-[acp] + CO2 + Acyl-carrier protein (R04952, EC 2.3.1.179). Catalysed by 3-oxoacyl-[acyl-carrier-protein] synthase II: Desmer_2114, Desmer_3742.
(6) 3-Oxohexanoyl-[acp] <=> (3R)-3-Hydroxyhexanoyl-[acyl-carrier protein]. (3R)-3-Hydroxyhexanoyl-[acyl-carrier protein] + NADP+ <=> 3-Oxohexanoyl-[acp] + NADPH + H+ (R04953, EC 1.1.1.100). Catalysed by 3-oxoacyl-[acyl-carrier protein] reductase: Desmer_0567, Desmer_1773, Desmer_1918, Desmer_3745, Desmer_4114.
(7) (3R)-3-Hydroxyhexanoyl-[acyl-carrier protein] <=> trans-Hex-2-enoyl-[acp]. (3R)-3-Hydroxyhexanoyl-[acyl-carrier protein] <=> trans-Hex-2-enoyl-[acp] + H2O (R04954, EC 4.2.1.59). Catalysed by 3-hydroxyacyl-[acyl-carrier-protein] dehydratase: Desmer_4544.
(8) trans-Hex-2-enoyl-[acp] <=> Hexanoyl-[acp]. Hexanoyl-[acp] + NAD+ <=> trans-Hex-2-enoyl-[acp] + NADH + H+ (R04955, EC 1.3.1.9). Catalysed by enoyl-[acyl-carrier protein] reductase II: Desmer_3747.
(9) Hexanoyl-[acp] + Malonyl-[acyl-carrier protein] <=> 3-Oxooctanoyl-[acp]. Hexanoyl-[acp] + Malonyl-[acyl-carrier protein] <=> 3-Oxooctanoyl-[acp] + CO2 + Acyl-carrier protein (R04957, EC 2.3.1.179). Catalysed by 3-oxoacyl-[acyl-carrier-protein] synthase II: Desmer_2114, Desmer_3742.
(10) 3-Oxooctanoyl-[acp] <=> (3R)-3-Hydroxyoctanoyl-[acyl-carrier protein]. (3R)-3-Hydroxyoctanoyl-[acyl-carrier protein] + NADP+ <=> 3-Oxooctanoyl-[acp] + NADPH + H+ (R04536, EC 1.1.1.100). Catalysed by 3-oxoacyl-[acyl-carrier protein] reductase: Desmer_0567, Desmer_1773, Desmer_1918, Desmer_3745, Desmer_4114.
(11) (3R)-3-Hydroxyoctanoyl-[acyl-carrier protein] <=> trans-Oct-2-enoyl-[acp]. (3R)-3-Hydroxyoctanoyl-[acyl-carrier protein] <=> trans-Oct-2-enoyl-[acp] + H2O (R04537, EC 4.2.1.59). Catalysed by 3-hydroxyacyl-[acyl-carrier-protein] dehydratase: Desmer_4544.
(12) trans-Oct-2-enoyl-[acp] <=> Octanoyl-[acp]. Octanoyl-[acp] + NAD+ <=> trans-Oct-2-enoyl-[acp] + NADH + H+ (R04958, EC 1.3.1.9). Catalysed by enoyl-[acyl-carrier protein] reductase II: Desmer_3747.
(13) Octanoyl-[acp] + Malonyl-[acyl-carrier protein] <=> 3-Oxodecanoyl-[acp]. Octanoyl-[acp] + Malonyl-[acyl-carrier protein] <=> 3-Oxodecanoyl-[acp] + CO2 + Acyl-carrier protein (R04960, EC 2.3.1.179). Catalysed by 3-oxoacyl-[acyl-carrier-protein] synthase II: Desmer_2114, Desmer_3742.
(14) 3-Oxodecanoyl-[acp] <=> (3R)-3-Hydroxydecanoyl-[acyl-carrier protein]. (3R)-3-Hydroxydecanoyl-[acyl-carrier protein] + NADP+ <=> 3-Oxodecanoyl-[acp] + NADPH (R04534, EC 1.1.1.100). Catalysed by 3-oxoacyl-[acyl-carrier protein] reductase: Desmer_0567, Desmer_1773, Desmer_1918, Desmer_3745, Desmer_4114.
(15) (3R)-3-Hydroxydecanoyl-[acyl-carrier protein] <=> trans-Dec-2-enoyl-[acp]. (3R)-3-Hydroxydecanoyl-[acyl-carrier protein] <=> trans-Dec-2-enoyl-[acp] + H2O (R04535, EC 4.2.1.59). Catalysed by 3-hydroxyacyl-[acyl-carrier-protein] dehydratase: Desmer_4544.
(16) trans-Dec-2-enoyl-[acp] <=> Decanoyl-[acp]. Decanoyl-[acp] + NAD+ <=> trans-Dec-2-enoyl-[acp] + NADH + H+ (R04961, EC 1.3.1.9). Catalysed by enoyl-[acyl-carrier protein] reductase II: Desmer_3747.
(17) Decanoyl-[acp] + Malonyl-[acyl-carrier protein] <=> 3-Oxododecanoyl-[acp]. Decanoyl-[acp] + Malonyl-[acyl-carrier protein] <=> 3-Oxododecanoyl-[acp] + CO2 + Acyl-carrier protein (R04963, EC 2.3.1.179). Catalysed by 3-oxoacyl-[acyl-carrier-protein] synthase II: Desmer_2114, Desmer_3742.
(18) 3-Oxododecanoyl-[acp] <=> (3R)-3-Hydroxydodecanoyl-[acyl-carrier protein]. (3R)-3-Hydroxydodecanoyl-[acyl-carrier protein] + NADP+ <=> 3-Oxododecanoyl-[acp] + NADPH + H+ (R04964, EC 1.1.1.100). Catalysed by 3-oxoacyl-[acyl-carrier protein] reductase: Desmer_0567, Desmer_1773, Desmer_1918, Desmer_3745, Desmer_4114.
(19) (3R)-3-Hydroxydodecanoyl-[acyl-carrier protein] <=> trans-Dodec-2-enoyl-[acp]. (3R)-3-Hydroxydodecanoyl-[acyl-carrier protein] <=> trans-Dodec-2-enoyl-[acp] + H2O (R04965, EC 4.2.1.59). Catalysed by 3-hydroxyacyl-[acyl-carrier-protein] dehydratase: Desmer_4544.
(20) trans-Dodec-2-enoyl-[acp] <=> Dodecanoyl-[acyl-carrier protein]. Dodecanoyl-[acyl-carrier protein] + NAD+ <=> trans-Dodec-2-enoyl-[acp] + NADH + H+ (R04724, EC 1.3.1.9). Catalysed by enoyl-[acyl-carrier protein] reductase II: Desmer_3747.
(21) Dodecanoyl-[acyl-carrier protein] + Malonyl-[acyl-carrier protein] <=> 3-Oxotetradecanoyl-[acp]. Dodecanoyl-[acyl-carrier protein] + Malonyl-[acyl-carrier protein] <=> 3-Oxotetradecanoyl-[acp] + CO2 + Acyl-carrier protein (R04726, EC 2.3.1.179). Catalysed by 3-oxoacyl-[acyl-carrier-protein] synthase II: Desmer_2114, Desmer_3742.
(22) 3-Oxotetradecanoyl-[acp] <=> (3R)-3-Hydroxytetradecanoyl-[acyl-carrier protein]. (3R)-3-Hydroxytetradecanoyl-[acyl-carrier protein] + NADP+ <=> 3-Oxotetradecanoyl-[acp] + NADPH + H+ (R04566, EC 1.1.1.100). Catalysed by 3-oxoacyl-[acyl-carrier protein] reductase: Desmer_0567, Desmer_1773, Desmer_1918, Desmer_3745, Desmer_4114.
(23) (3R)-3-Hydroxytetradecanoyl-[acyl-carrier protein] <=> trans-Tetradec-2-enoyl-[acp]. (3R)-3-Hydroxytetradecanoyl-[acyl-carrier protein] <=> trans-Tetradec-2-enoyl-[acp] + H2O (R04568, EC 4.2.1.59). Catalysed by 3-hydroxyacyl-[acyl-carrier-protein] dehydratase: Desmer_4544.
(24) trans-Tetradec-2-enoyl-[acp] <=> Tetradecanoyl-[acp]. Tetradecanoyl-[acp] + NAD+ <=> trans-Tetradec-2-enoyl-[acp] + NADH + H+ (R04966, EC 1.3.1.9). Catalysed by enoyl-[acyl-carrier protein] reductase II: Desmer_3747.
(25) Tetradecanoyl-[acp] + Malonyl-[acyl-carrier protein] <=> 3-Oxohexadecanoyl-[acp]. Tetradecanoyl-[acp] + Malonyl-[acyl-carrier protein] <=> 3-Oxohexadecanoyl-[acp] + CO2 + Acyl-carrier protein (R04968, EC 2.3.1.179). Catalysed by 3-oxoacyl-[acyl-carrier-protein] synthase II: Desmer_2114, Desmer_3742.
(26) 3-Oxohexadecanoyl-[acp] <=> (3R)-3-Hydroxypalmitoyl-[acyl-carrier protein]. (3R)-3-Hydroxypalmitoyl-[acyl-carrier protein] + NADP+ <=> 3-Oxohexadecanoyl-[acp] + NADPH + H+ (R04543, EC 1.1.1.100). Catalysed by 3-oxoacyl-[acyl-carrier protein] reductase: Desmer_0567, Desmer_1773, Desmer_1918, Desmer_3745, Desmer_4114.
(27) (3R)-3-Hydroxypalmitoyl-[acyl-carrier protein] <=> trans-Hexadec-2-enoyl-[acp]. (3R)-3-Hydroxypalmitoyl-[acyl-carrier protein] <=> trans-Hexadec-2-enoyl-[acp] + H2O (R04544, EC 4.2.1.59). Catalysed by 3-hydroxyacyl-[acyl-carrier-protein] dehydratase: Desmer_4544.
(28) trans-Hexadec-2-enoyl-[acp] <=> Hexadecanoyl-[acp]. Hexadecanoyl-[acp] + NAD+ <=> trans-Hexadec-2-enoyl-[acp] + NADH + H+ (R04969, EC 1.3.1.9). Catalysed by enoyl-[acyl-carrier protein] reductase II: Desmer_3747.

## Valine/isoleucine biosynthesis, pyruvate => valine / 2-oxobutanoate => isoleucine (module M00019, complete in this genome)
(1) Pyruvate <=> (S)-2-Acetolactate. (S)-2-Acetolactate + CO2 <=> 2 Pyruvate (R00226, EC 2.2.1.6). Catalysed by acetolactate synthase I/II/III large subunit: Desmer_2797, Desmer_3133, Desmer_3333, Desmer_3952; acetolactate synthase I/III small subunit: Desmer_2796, Desmer_3132, Desmer_3334.
(2) (S)-2-Acetolactate <=> 3-Hydroxy-3-methyl-2-oxobutanoic acid (R05071, EC 1.1.1.86). Catalysed by ketol-acid reductoisomerase: Desmer_2795.
(3) 3-Hydroxy-3-methyl-2-oxobutanoic acid => (R)-2,3-Dihydroxy-3-methylbutanoate. (R)-2,3-Dihydroxy-3-methylbutanoate + NADP+ <=> 3-Hydroxy-3-methyl-2-oxobutanoic acid + NADPH + H+ (R04440, EC 1.1.1.86). Catalysed by ketol-acid reductoisomerase: Desmer_2795.
  Alternative to steps 2-3: (S)-2-Acetolactate => (R)-2,3-Dihydroxy-3-methylbutanoate. (R)-2,3-Dihydroxy-3-methylbutanoate + NADP+ <=> (S)-2-Acetolactate + NADPH + H+ (R04439, EC 1.1.1.86). Catalysed by ketol-acid reductoisomerase: Desmer_2795.
(4) (R)-2,3-Dihydroxy-3-methylbutanoate <=> 3-Methyl-2-oxobutanoic acid. (R)-2,3-Dihydroxy-3-methylbutanoate <=> 3-Methyl-2-oxobutanoic acid + H2O (R04441, EC 4.2.1.9). Catalysed by dihydroxy-acid dehydratase: Desmer_2809.
(5) 3-Methyl-2-oxobutanoic acid <=> L-Valine. L-Valine + 2-Oxoglutarate <=> 3-Methyl-2-oxobutanoic acid + L-Glutamate (R01214, EC 2.6.1.42). Catalysed by branched-chain amino acid aminotransferase: Desmer_1477, Desmer_2798.
(6) New starting compound: 2-Oxobutanoate <=> (S)-2-Aceto-2-hydroxybutanoate. Pyruvate + 2-Oxobutanoate <=> (S)-2-Aceto-2-hydroxybutanoate + CO2 (R08648, EC 2.2.1.6). Catalysed by acetolactate synthase I/II/III large subunit: Desmer_2797, Desmer_3133, Desmer_3333, Desmer_3952; acetolactate synthase I/III small subunit: Desmer_2796, Desmer_3132, Desmer_3334.
(7) (S)-2-Aceto-2-hydroxybutanoate <=> (R)-3-Hydroxy-3-methyl-2-oxopentanoate (R05069, EC 1.1.1.86). Catalysed by ketol-acid reductoisomerase: Desmer_2795.
(8) (R)-3-Hydroxy-3-methyl-2-oxopentanoate => (R)-2,3-Dihydroxy-3-methylpentanoate. (R)-2,3-Dihydroxy-3-methylpentanoate + NADP+ <=> (R)-3-Hydroxy-3-methyl-2-oxopentanoate + NADPH + H+ (R05068, EC 1.1.1.86). Catalysed by ketol-acid reductoisomerase: Desmer_2795.
(9) (R)-2,3-Dihydroxy-3-methylpentanoate <=> (S)-3-Methyl-2-oxopentanoic acid. (R)-2,3-Dihydroxy-3-methylpentanoate <=> (S)-3-Methyl-2-oxopentanoic acid + H2O (R05070, EC 4.2.1.9). Catalysed by dihydroxy-acid dehydratase: Desmer_2809.
(10) (S)-3-Methyl-2-oxopentanoic acid <=> L-Isoleucine. L-Isoleucine + 2-Oxoglutarate <=> (S)-3-Methyl-2-oxopentanoic acid + L-Glutamate (R02199, EC 2.6.1.42). Catalysed by branched-chain amino acid aminotransferase: Desmer_1477, Desmer_2798.

## Histidine biosynthesis, PRPP => histidine (module M00026, complete in this genome)
(1) 5-Phospho-alpha-D-ribose 1-diphosphate <=> 1-(5-Phospho-D-ribosyl)-ATP. 1-(5-Phospho-D-ribosyl)-ATP + Diphosphate <=> ATP + 5-Phospho-alpha-D-ribose 1-diphosphate (R01071, EC 2.4.2.17). Catalysed by ATP phosphoribosyltransferase: Desmer_0762; ATP phosphoribosyltransferase regulatory subunit: Desmer_0759.
(2) 1-(5-Phospho-D-ribosyl)-ATP <=> Phosphoribosyl-AMP. 1-(5-Phospho-D-ribosyl)-ATP + H2O <=> Phosphoribosyl-AMP + Diphosphate (R04035, EC 3.6.1.31). Catalysed by phosphoribosyl-AMP cyclohydrolase / phosphoribosyl-ATP pyrophosphohydrolase: Desmer_0769.
(3) Phosphoribosyl-AMP <=> 5-(5-Phospho-D-ribosylaminoformimino)-1-(5-phosphoribosyl)-imidazole-4-carboxamide. Phosphoribosyl-AMP + H2O <=> 5-(5-Phospho-D-ribosylaminoformimino)-1-(5-phosphoribosyl)-imidazole-4-carboxamide (R04037, EC 3.5.4.19). Catalysed by phosphoribosyl-AMP cyclohydrolase / phosphoribosyl-ATP pyrophosphohydrolase: Desmer_0769.
(4) 5-(5-Phospho-D-ribosylaminoformimino)-1-(5-phosphoribosyl)-imidazole-4-carboxamide <=> N-(5'-Phospho-D-1'-ribulosylformimino)-5-amino-1-(5''-phospho-D-ribosyl)-4-imidazolecarboxamide (R04640, EC 5.3.1.16). Catalysed by phosphoribosylformimino-5-aminoimidazole carboxamide ribotide isomerase: Desmer_0767.
(5) N-(5'-Phospho-D-1'-ribulosylformimino)-5-amino-1-(5''-phospho-D-ribosyl)-4-imidazolecarboxamide <=> D-erythro-1-(Imidazol-4-yl)glycerol 3-phosphate. N-(5'-Phospho-D-1'-ribulosylformimino)-5-amino-1-(5''-phospho-D-ribosyl)-4-imidazolecarboxamide + L-Glutamine <=> D-erythro-1-(Imidazol-4-yl)glycerol 3-phosphate + 1-(5'-Phosphoribosyl)-5-amino-4-imidazolecarboxamide + L-Glutamate (R04558, EC 4.3.2.10). Catalysed by imidazole glycerol-phosphate synthase subunit HisF: Desmer_0768; imidazole glycerol-phosphate synthase subunit HisH: Desmer_0766.
(6) D-erythro-1-(Imidazol-4-yl)glycerol 3-phosphate <=> 3-(Imidazol-4-yl)-2-oxopropyl phosphate. D-erythro-1-(Imidazol-4-yl)glycerol 3-phosphate <=> 3-(Imidazol-4-yl)-2-oxopropyl phosphate + H2O (R03457, EC 4.2.1.19). Catalysed by imidazoleglycerol-phosphate dehydratase: Desmer_0765.
(7) 3-(Imidazol-4-yl)-2-oxopropyl phosphate <=> L-Histidinol phosphate. L-Histidinol phosphate + 2-Oxoglutarate <=> 3-(Imidazol-4-yl)-2-oxopropyl phosphate + L-Glutamate (R03243, EC 2.6.1.9). Catalysed by histidinol-phosphate aminotransferase: Desmer_0764.
(8) L-Histidinol phosphate <=> L-Histidinol. L-Histidinol phosphate + H2O <=> L-Histidinol + Orthophosphate (R03013, EC 3.1.3.15). Catalysed by histidinol-phosphatase (PHP family): Desmer_3508, Desmer_3872.
(9) L-Histidinol <=> L-Histidinal. L-Histidinol + NAD+ <=> L-Histidinal + NADH + H+ (R03012, EC 1.1.1.23). Catalysed by histidinol dehydrogenase: Desmer_0763.
(10) L-Histidinal <=> L-Histidine. L-Histidinal + H2O + NAD+ <=> L-Histidine + NADH + H+ (R01163, EC 1.1.1.23). Catalysed by histidinol dehydrogenase: Desmer_0763.

## Lysine biosynthesis, DAP aminotransferase pathway, aspartate => lysine (module M00527, complete in this genome)
(1) L-Aspartate <=> 4-Phospho-L-aspartate. ATP + L-Aspartate <=> ADP + 4-Phospho-L-aspartate (R00480, EC 2.7.2.4). Catalysed by aspartate kinase: Desmer_3105, Desmer_3651.
(2) 4-Phospho-L-aspartate <=> L-Aspartate 4-semialdehyde. L-Aspartate 4-semialdehyde + Orthophosphate + NADP+ <=> 4-Phospho-L-aspartate + NADPH + H+ (R02291, EC 1.2.1.11). Catalysed by aspartate-semialdehyde dehydrogenase: Desmer_3652.
(3) L-Aspartate 4-semialdehyde <=> (2S,4S)-4-Hydroxy-2,3,4,5-tetrahydrodipicolinate. L-Aspartate 4-semialdehyde + Pyruvate <=> (2S,4S)-4-Hydroxy-2,3,4,5-tetrahydrodipicolinate + H2O (R10147, EC 4.3.3.7). Catalysed by 4-hydroxy-tetrahydrodipicolinate synthase: Desmer_2274, Desmer_2973, Desmer_3650.
(4) (2S,4S)-4-Hydroxy-2,3,4,5-tetrahydrodipicolinate <=> 2,3,4,5-Tetrahydrodipicolinate. 2,3,4,5-Tetrahydrodipicolinate + NAD+ + H2O <=> (2S,4S)-4-Hydroxy-2,3,4,5-tetrahydrodipicolinate + NADH + H+ (R04198, EC 1.17.1.8). Catalysed by 4-hydroxy-tetrahydrodipicolinate reductase: Desmer_3655. Alternatively: 2,3,4,5-Tetrahydrodipicolinate + NADP+ + H2O <=> (2S,4S)-4-Hydroxy-2,3,4,5-tetrahydrodipicolinate + NADPH + H+ (R04199, EC 1.17.1.8). Catalysed by 4-hydroxy-tetrahydrodipicolinate reductase: Desmer_3655.
(5) 2,3,4,5-Tetrahydrodipicolinate <=> LL-2,6-Diaminoheptanedioate. LL-2,6-Diaminoheptanedioate + 2-Oxoglutarate <=> 2,3,4,5-Tetrahydrodipicolinate + L-Glutamate + H2O (R07613, EC 2.6.1.83). Catalysed by LL-diaminopimelate aminotransferase: Desmer_0699, Desmer_0700.
(6) LL-2,6-Diaminoheptanedioate <=> meso-2,6-Diaminoheptanedioate (R02735, EC 5.1.1.7). Catalysed by diaminopimelate epimerase: Desmer_3802.
(7) meso-2,6-Diaminoheptanedioate <=> L-Lysine. meso-2,6-Diaminoheptanedioate <=> L-Lysine + CO2 (R00451, EC 4.1.1.20). Catalysed by diaminopimelate decarboxylase: Desmer_3568.

## Gluconeogenesis, oxaloacetate => fructose-6P (module M00003, complete in this genome)
(1) Oxaloacetate <=> Phosphoenolpyruvate. ATP + Oxaloacetate <=> ADP + Phosphoenolpyruvate + CO2 (R00341, EC 4.1.1.49). Catalysed by phosphoenolpyruvate carboxykinase (ATP): Desmer_1239.
(2) Phosphoenolpyruvate <=> 2-Phospho-D-glycerate. 2-Phospho-D-glycerate <=> Phosphoenolpyruvate + H2O (R00658, EC 4.2.1.11). Catalysed by enolase 1/2/3: Desmer_4496.
(3) 2-Phospho-D-glycerate <=> 3-Phospho-D-glycerate (R01518, EC 5.4.2.12). Catalysed by 2,3-bisphosphoglycerate-independent phosphoglycerate mutase: Desmer_4497.
(4) 3-Phospho-D-glycerate <=> 3-Phospho-D-glyceroyl phosphate. ATP + 3-Phospho-D-glycerate <=> ADP + 3-Phospho-D-glyceroyl phosphate (R01512, EC 2.7.2.3). Catalysed by phosphoglycerate kinase: Desmer_4499.
(5) 3-Phospho-D-glyceroyl phosphate <=> D-Glyceraldehyde 3-phosphate. D-Glyceraldehyde 3-phosphate + Orthophosphate + NAD+ <=> 3-Phospho-D-glyceroyl phosphate + NADH + H+ (R01061, EC 1.2.1.12). Catalysed by glyceraldehyde 3-phosphate dehydrogenase (phosphorylating): Desmer_2065, Desmer_2484.
(6) D-Glyceraldehyde 3-phosphate <=> Glycerone phosphate (R01015, EC 5.3.1.1). Catalysed by triosephosphate isomerase (TIM): Desmer_4498.
(7) Glycerone phosphate + D-Glyceraldehyde 3-phosphate <=> D-Fructose 1,6-bisphosphate. D-Fructose 1,6-bisphosphate <=> Glycerone phosphate + D-Glyceraldehyde 3-phosphate (R01068, EC 4.1.2.13). Catalysed by fructose-bisphosphate aldolase, class II: Desmer_4580.
(8) D-Fructose 1,6-bisphosphate <=> D-Fructose 6-phosphate. D-Fructose 1,6-bisphosphate + H2O <=> D-Fructose 6-phosphate + Orthophosphate (R00762, EC 3.1.3.11). Catalysed by fructose-1,6-bisphosphatase II: Desmer_4578.

## Reductive acetyl-CoA pathway (Wood-Ljungdahl pathway) (module M00377, complete in this genome)
(1) CO2 <=> CO. CO + H2O + 2 Oxidized ferredoxin <=> CO2 + 2 Reduced ferredoxin + 2 H+ (R07157, EC 1.2.7.4). Catalysed by anaerobic carbon-monoxide dehydrogenase iron sulfur subunit: Desmer_1791; anaerobic carbon-monoxide dehydrogenase catalytic subunit: Desmer_0456, Desmer_1790, Desmer_2536, Desmer_3209, Desmer_3478.
(2) From the substrate of step 1: CO2 <=> Formate. Formate + NADP+ <=> CO2 + NADPH + H+ (R00134, EC 1.17.1.10). Catalysed by formate dehydrogenase (NADP+) alpha subunit: Desmer_0214, Desmer_0713.
(3) Formate + Tetrahydrofolate <=> 10-Formyltetrahydrofolate. Tetrahydrofolate + Formate + ATP <=> ADP + Orthophosphate + 10-Formyltetrahydrofolate (R00943, EC 6.3.4.3). Catalysed by formate--tetrahydrofolate ligase: Desmer_0073, Desmer_3484.
(4) 10-Formyltetrahydrofolate <=> 5,10-Methenyltetrahydrofolate. 5,10-Methenyltetrahydrofolate + H2O <=> 10-Formyltetrahydrofolate + H+ (R01655, EC 3.5.4.9). Catalysed by methylenetetrahydrofolate dehydrogenase (NADP+) / methenyltetrahydrofolate cyclohydrolase: Desmer_1029; methenyltetrahydrofolate cyclohydrolase: Desmer_1030, Desmer_4008.
(5) 5,10-Methenyltetrahydrofolate <=> 5,10-Methylenetetrahydrofolate. 5,10-Methylenetetrahydrofolate + NADP+ <=> 5,10-Methenyltetrahydrofolate + NADPH (R01220, EC 1.5.1.5). Catalysed by methylenetetrahydrofolate dehydrogenase (NADP+) / methenyltetrahydrofolate cyclohydrolase: Desmer_1029.
(6) 5,10-Methylenetetrahydrofolate <=> 5-Methyltetrahydrofolate. 5-Methyltetrahydrofolate + NAD+ <=> 5,10-Methylenetetrahydrofolate + NADH + H+ (R07168, EC 1.5.1.54). Catalysed by methylenetetrahydrofolate reductase (NADH): Desmer_1623.
(7) CO + 5-Methyltetrahydrofolate => Tetrahydrofolate + Acetyl-CoA. 5-Methyltetrahydrofolate + Co(I) corrinoid protein + H+ <=> Methyl-Co(III) corrinoid protein + Tetrahydrofolate (R02289, EC 2.1.1.258, 2.1.1.378, 2.1.1.385). Catalysed by 5-methyltetrahydrofolate corrinoid/iron sulfur protein methyltransferase: Desmer_1620, Desmer_2202, Desmer_2353, Desmer_2530, Desmer_3193, Desmer_3491; [methyl-Co(III) glycine betaine-specific corrinoid protein]---tetrahydrofolate methyltransferase: Desmer_0447; [methyl-Co(III) methoxylated-aromatic-compound-specific corrinoid protein]---tetrahydrofolate methyltransferase: Desmer_3054. Then: Acetyl-CoA + Co(I) corrinoid protein + H+ <=> CO + Methyl-Co(III) corrinoid protein + CoA (R08433, EC 2.3.1.169). Catalysed by acetyl-CoA synthase: Desmer_2535. Alternatively: Tetrahydrofolate + Acetyl-CoA <=> 5-Methyltetrahydrofolate + CoA + CO (R10243, EC 2.1.1.258, 2.3.1.169). Catalysed by acetyl-CoA decarbonylase/synthase, CODH/ACS complex subunit delta: Desmer_2531; acetyl-CoA decarbonylase/synthase, CODH/ACS complex subunit gamma: Desmer_2534; acetyl-CoA synthase: Desmer_2535; 5-methyltetrahydrofolate corrinoid/iron sulfur protein methyltransferase: Desmer_1620, Desmer_2202, Desmer_2353, Desmer_2530, Desmer_3193, Desmer_3491.

## UDP-MurNAc biosynthesis, Fru-6P => UDP-MurNAc (module M00995, complete in this genome)
(1) D-Fructose 6-phosphate <=> D-Glucosamine 6-phosphate. L-Glutamine + D-Fructose 6-phosphate <=> L-Glutamate + D-Glucosamine 6-phosphate (R00768, EC 2.6.1.16). Catalysed by glutamine---fructose-6-phosphate transaminase (isomerizing): Desmer_0365.
(2) D-Glucosamine 6-phosphate <=> alpha-D-Glucosamine 1-phosphate. alpha-D-Glucosamine 1-phosphate <=> D-Glucosamine 6-phosphate (R02060, EC 5.4.2.10). Catalysed by phosphoglucosamine mutase: Desmer_0364.
(3) alpha-D-Glucosamine 1-phosphate <=> N-Acetyl-alpha-D-glucosamine 1-phosphate. Acetyl-CoA + alpha-D-Glucosamine 1-phosphate <=> CoA + N-Acetyl-alpha-D-glucosamine 1-phosphate (R05332, EC 2.3.1.157). Catalysed by bifunctional UDP-N-acetylglucosamine pyrophosphorylase / glucosamine-1-phosphate N-acetyltransferase: Desmer_0055.
(4) N-Acetyl-alpha-D-glucosamine 1-phosphate <=> UDP-N-acetyl-alpha-D-glucosamine. UTP + N-Acetyl-alpha-D-glucosamine 1-phosphate <=> Diphosphate + UDP-N-acetyl-alpha-D-glucosamine (R00416, EC 2.7.7.23). Catalysed by bifunctional UDP-N-acetylglucosamine pyrophosphorylase / glucosamine-1-phosphate N-acetyltransferase: Desmer_0055.
(5) UDP-N-acetyl-alpha-D-glucosamine <=> UDP-N-acetyl-3-(1-carboxyvinyl)-D-glucosamine. Phosphoenolpyruvate + UDP-N-acetyl-alpha-D-glucosamine <=> UDP-N-acetyl-3-(1-carboxyvinyl)-D-glucosamine + Orthophosphate (R00660, EC 2.5.1.7). Catalysed by UDP-N-acetylglucosamine 1-carboxyvinyltransferase: Desmer_3845, Desmer_4553.
(6) UDP-N-acetyl-3-(1-carboxyvinyl)-D-glucosamine <=> UDP-N-acetylmuramate. UDP-N-acetylmuramate + NAD+ <=> UDP-N-acetyl-3-(1-carboxyvinyl)-D-glucosamine + NADH + H+ (R03191, EC 1.3.1.98). Catalysed by UDP-N-acetylmuramate dehydrogenase: Desmer_3846. Alternatively: UDP-N-acetylmuramate + NADP+ <=> UDP-N-acetyl-3-(1-carboxyvinyl)-D-glucosamine + NADPH + H+ (R03192, EC 1.3.1.98). Catalysed by UDP-N-acetylmuramate dehydrogenase: Desmer_3846.

## Tryptophan biosynthesis, chorismate => tryptophan (module M00023, complete in this genome)
(1) Chorismate <=> Anthranilate. Chorismate + Ammonia <=> Anthranilate + Pyruvate + H2O (R00985, EC 4.1.3.27). Catalysed by anthranilate synthase component I: Desmer_1479; anthranilate synthase component II: Desmer_1480. Alternatively: Chorismate + L-Glutamine <=> Anthranilate + Pyruvate + L-Glutamate (R00986, EC 4.1.3.27). Catalysed by anthranilate synthase component I: Desmer_1479; anthranilate synthase component II: Desmer_1480.
(2) Anthranilate <=> N-(5-Phospho-D-ribosyl)anthranilate. N-(5-Phospho-D-ribosyl)anthranilate + Diphosphate <=> Anthranilate + 5-Phospho-alpha-D-ribose 1-diphosphate (R01073, EC 2.4.2.18). Catalysed by anthranilate phosphoribosyltransferase: Desmer_1481.
(3) N-(5-Phospho-D-ribosyl)anthranilate <=> 1-(2-Carboxyphenylamino)-1-deoxy-D-ribulose 5-phosphate (R03509, EC 5.3.1.24). Catalysed by phosphoribosylanthranilate isomerase: Desmer_1483.
(4) 1-(2-Carboxyphenylamino)-1-deoxy-D-ribulose 5-phosphate <=> Indoleglycerol phosphate. 1-(2-Carboxyphenylamino)-1-deoxy-D-ribulose 5-phosphate <=> Indoleglycerol phosphate + CO2 + H2O (R03508, EC 4.1.1.48). Catalysed by indole-3-glycerol phosphate synthase: Desmer_1482.
(5) Indoleglycerol phosphate <=> L-Tryptophan. L-Serine + Indoleglycerol phosphate <=> L-Tryptophan + D-Glyceraldehyde 3-phosphate + H2O (R02722, EC 4.2.1.20). Catalysed by tryptophan synthase alpha chain: Desmer_0666; tryptophan synthase beta chain: Desmer_0665, Desmer_0968.

## Threonine biosynthesis, aspartate => homoserine => threonine (module M00018, complete in this genome)
(1) L-Aspartate <=> 4-Phospho-L-aspartate. Reaction R00480 (Desmer_3105, Desmer_3651), as in step 1 of module M00527.
(2) 4-Phospho-L-aspartate <=> L-Aspartate 4-semialdehyde. Reaction R02291 (Desmer_3652), as in step 2 of module M00527.
(3) L-Aspartate 4-semialdehyde <=> L-Homoserine. L-Homoserine + NAD+ <=> L-Aspartate 4-semialdehyde + NADH + H+ (R01773, EC 1.1.1.3). Catalysed by homoserine dehydrogenase: Desmer_2799. Alternatively: L-Homoserine + NADP+ <=> L-Aspartate 4-semialdehyde + NADPH + H+ (R01775, EC 1.1.1.3). Catalysed by homoserine dehydrogenase: Desmer_2799.
(4) L-Homoserine <=> O-Phospho-L-homoserine. ATP + L-Homoserine <=> ADP + O-Phospho-L-homoserine (R01771, EC 2.7.1.39). Catalysed by homoserine kinase: Desmer_2800; homoserine kinase type II: Desmer_1617.
(5) O-Phospho-L-homoserine <=> L-Threonine. O-Phospho-L-homoserine + H2O <=> L-Threonine + Orthophosphate (R01466, EC 4.2.3.1). Catalysed by threonine synthase: Desmer_1292, Desmer_2677.

## Adenine ribonucleotide degradation, AMP => Urate (module M00958, complete in this genome)
(1) AMP <=> IMP. Reaction R00181. No gene is listed for this step.
(2) IMP <=> Inosine. IMP + H2O <=> Inosine + Orthophosphate (R01126, EC 3.1.3.5). Catalysed by 5'/3'-nucleotidase: Desmer_2601.
(3) From the substrate of step 1: AMP <=> Adenosine. AMP + H2O <=> Adenosine + Orthophosphate (R00183, EC 3.1.3.5). Catalysed by 5'/3'-nucleotidase: Desmer_2601.
(4) Adenosine <=> Inosine. Adenosine + H2O <=> Inosine + Ammonia (R01560, EC 3.5.4.4). Catalysed by purine-nucleoside/S-methyl-5'-thioadenosine phosphorylase / adenosine deaminase: Desmer_3836.
(5) Inosine <=> Hypoxanthine. Inosine + Orthophosphate <=> Hypoxanthine + alpha-D-Ribose 1-phosphate (R01863, EC 2.4.2.1). Catalysed by purine-nucleoside phosphorylase: Desmer_1050; purine-nucleoside/S-methyl-5'-thioadenosine phosphorylase / adenosine deaminase: Desmer_3836.
(6) Hypoxanthine <=> Xanthine. Hypoxanthine + NAD+ + H2O <=> Xanthine + NADH + H+ (R01768, EC 1.17.1.4). Catalysed by xanthine dehydrogenase molybdenum-binding subunit: Desmer_1284, Desmer_1860; xanthine dehydrogenase FAD-binding subunit: Desmer_1285, Desmer_1861, Desmer_4057; xanthine dehydrogenase iron-sulfur-binding subunit: Desmer_1286, Desmer_1862.
(7) Xanthine <=> Urate. Xanthine + NAD+ + H2O <=> Urate + NADH + H+ (R02103, EC 1.17.1.4). Catalysed by xanthine dehydrogenase molybdenum-binding subunit: Desmer_1284, Desmer_1860; xanthine dehydrogenase FAD-binding subunit: Desmer_1285, Desmer_1861, Desmer_4057; xanthine dehydrogenase iron-sulfur-binding subunit: Desmer_1286, Desmer_1862.

## Ornithine biosynthesis, glutamate => ornithine (module M00028, complete in this genome)
(1) L-Glutamate <=> N-Acetyl-L-glutamate. Acetyl-CoA + L-Glutamate <=> CoA + N-Acetyl-L-glutamate (R00259, EC 2.3.1.1). Catalysed by amino-acid N-acetyltransferase: Desmer_2724; glutamate N-acetyltransferase / amino-acid N-acetyltransferase: Desmer_0287.
(2) N-Acetyl-L-glutamate <=> N-Acetyl-L-glutamate 5-phosphate. ATP + N-Acetyl-L-glutamate <=> ADP + N-Acetyl-L-glutamate 5-phosphate (R02649, EC 2.7.2.8). Catalysed by acetylglutamate kinase: Desmer_0288.
(3) N-Acetyl-L-glutamate 5-phosphate <=> N-Acetyl-L-glutamate 5-semialdehyde. N-Acetyl-L-glutamate 5-semialdehyde + Orthophosphate + NADP+ <=> N-Acetyl-L-glutamate 5-phosphate + NADPH + H+ (R03443, EC 1.2.1.38). Catalysed by N-acetyl-gamma-glutamyl-phosphate reductase: Desmer_0286.
(4) N-Acetyl-L-glutamate 5-semialdehyde <=> N-Acetylornithine. N-Acetylornithine + 2-Oxoglutarate <=> N-Acetyl-L-glutamate 5-semialdehyde + L-Glutamate (R02283, EC 2.6.1.11). Catalysed by acetylornithine/N-succinyldiaminopimelate aminotransferase: Desmer_0289.
(5) N-Acetylornithine <=> L-Ornithine. N-Acetylornithine + L-Glutamate <=> L-Ornithine + N-Acetyl-L-glutamate (R02282, EC 2.3.1.35). Catalysed by glutamate N-acetyltransferase / amino-acid N-acetyltransferase: Desmer_0287.

## Guanine ribonucleotide biosynthesis, IMP => GDP,GTP (module M00050, complete in this genome)
(1) IMP <=> Xanthosine 5'-phosphate. IMP + NAD+ + H2O <=> Xanthosine 5'-phosphate + NADH + H+ (R01130, EC 1.1.1.205). Catalysed by IMP dehydrogenase: Desmer_2731.
(2) Xanthosine 5'-phosphate <=> GMP. ATP + Xanthosine 5'-phosphate + Ammonia <=> AMP + Diphosphate + GMP (R01230, EC 6.3.5.2). Catalysed by GMP synthase (glutamine-hydrolysing): Desmer_0731. Alternatively: ATP + Xanthosine 5'-phosphate + L-Glutamine + H2O <=> AMP + Diphosphate + GMP + L-Glutamate (R01231, EC 6.3.5.2). Catalysed by GMP synthase (glutamine-hydrolysing): Desmer_0731.
(3) GMP <=> GDP. ATP + GMP <=> ADP + GDP (R00332, EC 2.7.4.8). Catalysed by guanylate kinase: Desmer_3792.
(4) GDP <=> GTP. ATP + GDP <=> ADP + GTP (R00330, EC 2.7.4.6). Catalysed by nucleoside-diphosphate kinase: Desmer_0076.

## Pyrimidine ribonucleotide biosynthesis, UMP => UDP/UTP,CDP/CTP (module M00052, complete in this genome)
(1) UMP <=> UDP. ATP + UMP <=> ADP + UDP (R00158, EC 2.7.4.22). Catalysed by uridylate kinase: Desmer_3690.
(2) UDP <=> UTP. ATP + UDP <=> ADP + UTP (R00156, EC 2.7.4.6). Catalysed by nucleoside-diphosphate kinase: Desmer_0076.
(3) UTP <=> CTP. ATP + UTP + Ammonia <=> ADP + Orthophosphate + CTP (R00571, EC 6.3.4.2). Catalysed by CTP synthase: Desmer_4585. Alternatively: ATP + UTP + L-Glutamine + H2O <=> ADP + Orthophosphate + CTP + L-Glutamate (R00573, EC 6.3.4.2). Catalysed by CTP synthase: Desmer_4585.
(4) CTP <=> CDP. ATP + CDP <=> ADP + CTP (R00570, EC 2.7.4.6). Catalysed by nucleoside-diphosphate kinase: Desmer_0076.

## NAD biosynthesis, aspartate => quinolinate => NAD (module M00115, complete in this genome)
(1) L-Aspartate <=> Iminoaspartate. L-Aspartate + Oxygen <=> Iminoaspartate + Hydrogen peroxide (R00481, EC 1.4.3.16). Catalysed by L-aspartate oxidase: Desmer_0087.
(2) Iminoaspartate <=> Quinolinate. Quinolinate + 2 H2O + Orthophosphate <=> Iminoaspartate + Glycerone phosphate (R04292, EC 2.5.1.72). Catalysed by quinolinate synthase: Desmer_0086.
(3) Quinolinate <=> Nicotinate D-ribonucleotide. Nicotinate D-ribonucleotide + Diphosphate + CO2 <=> Quinolinate + 5-Phospho-alpha-D-ribose 1-diphosphate (R03348, EC 2.4.2.19). Catalysed by nicotinate-nucleotide pyrophosphorylase (carboxylating): Desmer_0088.
(4) Nicotinate D-ribonucleotide <=> Deamino-NAD+. ATP + Nicotinate D-ribonucleotide <=> Diphosphate + Deamino-NAD+ (R03005, EC 2.7.7.18). Catalysed by nicotinate-nucleotide adenylyltransferase: Desmer_2368, Desmer_4037.
(5) Deamino-NAD+ <=> NAD+. ATP + Deamino-NAD+ + Ammonia <=> AMP + Diphosphate + NAD+ (R00189, EC 6.3.1.5). Catalysed by NAD+ synthase: Desmer_0299, Desmer_2369.

## Pantothenate biosynthesis, valine/L-aspartate => pantothenate (module M00119, complete in this genome)
(1) L-Valine <=> 3-Methyl-2-oxobutanoic acid. Reaction R01214 (Desmer_1477, Desmer_2798), as in step 5 of module M00019.
(2) 3-Methyl-2-oxobutanoic acid <=> 2-Dehydropantoate. 5,10-Methylenetetrahydrofolate + 3-Methyl-2-oxobutanoic acid + H2O <=> Tetrahydrofolate + 2-Dehydropantoate (R01226, EC 2.1.2.11). Catalysed by 3-methyl-2-oxobutanoate hydroxymethyltransferase: Desmer_2614, Desmer_3217.
(3) 2-Dehydropantoate <=> (R)-Pantoate. (R)-Pantoate + NADP+ <=> 2-Dehydropantoate + NADPH + H+ (R02472, EC 1.1.1.169). Catalysed by 2-dehydropantoate 2-reductase: Desmer_3149, Desmer_3545.
(4) New starting compound: L-Aspartate <=> beta-Alanine. L-Aspartate <=> beta-Alanine + CO2 (R00489, EC 4.1.1.11). Catalysed by aspartate 1-decarboxylase: Desmer_0085.
(5) (R)-Pantoate + beta-Alanine <=> Pantothenate. ATP + (R)-Pantoate + beta-Alanine <=> AMP + Diphosphate + Pantothenate (R02473, EC 6.3.2.1). Catalysed by pantoate--beta-alanine ligase: Desmer_0084.

## Pentose phosphate pathway, non-oxidative phase, fructose-6P => ribose-5P (module M00007, complete in this genome)
(1) D-Fructose 6-phosphate + D-Glyceraldehyde 3-phosphate <=> D-Erythrose 4-phosphate + D-Xylulose 5-phosphate (R01067, EC 2.2.1.1). Catalysed by transketolase: Desmer_4529, Desmer_4530.
(2) D-Erythrose 4-phosphate + D-Fructose 6-phosphate <=> Sedoheptulose 7-phosphate + D-Glyceraldehyde 3-phosphate. Sedoheptulose 7-phosphate + D-Glyceraldehyde 3-phosphate <=> D-Erythrose 4-phosphate + D-Fructose 6-phosphate (R08575, EC 2.2.1.2). Catalysed by transaldolase: Desmer_4579.
(3) Sedoheptulose 7-phosphate + D-Glyceraldehyde 3-phosphate <=> D-Ribose 5-phosphate + D-Xylulose 5-phosphate (R01641, EC 2.2.1.1). Catalysed by transketolase: Desmer_4529, Desmer_4530.
(4) D-Xylulose 5-phosphate <=> D-Ribulose 5-phosphate. D-Ribulose 5-phosphate <=> D-Xylulose 5-phosphate (R01529, EC 5.1.3.1). Catalysed by ribulose-phosphate 3-epimerase: Desmer_3768.
(5) D-Ribulose 5-phosphate <=> D-Ribose 5-phosphate. D-Ribose 5-phosphate <=> D-Ribulose 5-phosphate (R01056, EC 5.3.1.6). Catalysed by ribose 5-phosphate isomerase B: Desmer_4570.

## Coenzyme A biosynthesis, pantothenate => CoA (module M00120, complete in this genome)
(1) Pantothenate <=> D-4'-Phosphopantothenate. ATP + Pantothenate <=> ADP + D-4'-Phosphopantothenate (R03018, EC 2.7.1.33). Catalysed by type III pantothenate kinase: Desmer_0090.
(2) D-4'-Phosphopantothenate <=> (R)-4'-Phosphopantothenoyl-L-cysteine. CTP + D-4'-Phosphopantothenate + L-Cysteine <=> CMP + Diphosphate + (R)-4'-Phosphopantothenoyl-L-cysteine (R04231, EC 6.3.2.5). Catalysed by phosphopantothenoylcysteine decarboxylase / phosphopantothenate---cysteine ligase: Desmer_3790.
(3) (R)-4'-Phosphopantothenoyl-L-cysteine <=> Pantetheine 4'-phosphate. (R)-4'-Phosphopantothenoyl-L-cysteine <=> Pantetheine 4'-phosphate + CO2 (R03269, EC 4.1.1.36). Catalysed by phosphopantothenoylcysteine decarboxylase / phosphopantothenate---cysteine ligase: Desmer_3790.
